Organism: Saccharomyces cerevisiae
Category: Metabolic

Reactions:
1. Hydrogen Ion + Glycerone phosphate + NADPH => NADP + Glycerol 3-phosphate
2. (2E)-Hexadecenoyl-CoA + Glycerol 3-phosphate => Coenzyme A + 1-palmitoylglycerol 3-phosphate; catalysed by Glycerol-3-phosphate O-acyltransferase (GPT2, SCT1)
3. Palmityl-CoA + 1-palmitoylglycerol 3-phosphate => Coenzyme A + PA(14:1(11Z)/16:0); catalysed by oleoyl-CoA: lysophosphatidate acyltransferase (LOA1, ALE1, TGL4, SLC1, TGL5)
4. Transport: PA(14:1(11Z)/16:0) [Mitochondrial Outer Membrane] => PA(14:1(11Z)/16:0) [Inner Membrane]; transporter: Ups1/Mdm35p heterodimer (UPS1, MDM35)
5. Transport: PA(14:1(11Z)/16:0) [Endoplasmic Reticulum] => PA(14:1(11Z)/16:0) [Mitochondrial Outer Membrane]; transporter: ERMES COMPLEX (MMM1, MDM12, MDM10, MDM34)
6. PA(14:1(11Z)/16:0) + Cytidine triphosphate + Hydrogen Ion => CDP-DG(14:1(11Z)/16:0) + Pyrophosphate; catalysed by Phosphatidate cytidylyltransferase (CDS1, TAM41); EC 2.7.7.41
7. CDP-DG(14:1(11Z)/16:0) + Glycerol 3-phosphate => Cytidine monophosphate + PGP(14:1(11Z)/16:0) + Hydrogen Ion; catalysed by CDP-diacylglycerol--glycerol-3-phosphate 3-phosphatidyltransferase (PGS1); EC 2.7.8.5
8. Water + PGP(14:1(11Z)/16:0) => PG(14:1(11Z)/16:0) + Phosphate; catalysed by Phosphatidylglycerophosphatase GEP4, mitochondrial (GEP4); EC 3.1.3.27
9. PG(14:1(11Z)/16:0) + CDP-DG(20:0/22:0) => Cytidine monophosphate + CL(14:1(11Z)/16:0/20:0/22:0) + Hydrogen Ion; catalysed by Cardiolipin synthase (CMP-forming) (CRD1); EC 2.7.8.41
10. CL(14:1(11Z)/16:0/20:0/22:0) => CL(14:1(11Z)/16:0/20:0/22:0) (the change is not specified)
11. CL(14:1(11Z)/16:0/20:0/22:0) => 1-MLCL(0:0/16:0/16:0/16:0); catalysed by lipase Cldp1 (CENPK1137D_3078)
12. 1-MLCL(0:0/16:0/16:0/16:0) => 2-MLCL(16:0/16:0/16:0/0:0)
13. 2-MLCL(16:0/16:0/16:0/0:0) => 2-MLCL(16:0/16:0/16:0/0:0) (the change is not specified)
14. 2-MLCL(16:0/16:0/16:0/0:0) => CL(14:1(11Z)/16:0/20:0/22:0); catalysed by transacylase Taz1p (CENPK1137D_1833)

Proteins:
Glycerol-3-phosphate O-acyltransferase 2 (GPT2, P36148); Glycerol-3-phosphate O-acyltransferase 1 (SCT1, P32784); acyl-CoA:lyso-phospholipid acyltransferase (ALE1, Q08548); Probable 1-acyl-sn-glycerol-3-phosphate acyltransferase (SLC1, P33333); Lipase 4 (TGL4, P36165); Lysophosphatidic acid:oleoyl-CoA acyltransferase 1 (LOA1, Q06508); Lipase 5 (TGL5, Q12043); CDP-diacylglycerol--glycerol-3-phosphate 3-phosphatidyltransferase (PGS1, P25578); Phosphatidate cytidylyltransferase, mitochondrial (TAM41, P53230); Phosphatidylglycerophosphatase GEP4, mitochondrial (GEP4, P38812); Protein UPS1, mitochondrial (UPS1, Q05776); Mitochondrial distribution and morphology protein 34 (MDM34, P53083); Phosphatidate cytidylyltransferase (CDS1, P38221); Mitochondrial distribution and morphology protein 35 (MDM35, O60200); Maintenance of mitochondrial morphology protein 1 (MMM1, P41800); Mitochondrial distribution and morphology protein 10 (MDM10, P18409); Mitochondrial distribution and morphology protein 12 (MDM12, Q92328); Cardiolipin synthase (CMP-forming) (CRD1, Q07560); lipase Cldp1 (CENPK1137D_3078, N1P9W4); transacylase Taz1p (CENPK1137D_1833, N1NWI7)

Metabolites:
(2E)-Hexadecenoyl-CoA; 1-MLCL(0:0/16:0/16:0/16:0); 1-palmitoylglycerol 3-phosphate; 2-MLCL(16:0/16:0/16:0/0:0); CDP-DG(14:1(11Z)/16:0); CDP-DG(20:0/22:0); CL(14:1(11Z)/16:0/20:0/22:0); Coenzyme A; Cytidine monophosphate; Cytidine triphosphate; Glycerol 3-phosphate; Glycerone phosphate; Hydrogen Ion; NADP; NADPH; PA(14:1(11Z)/16:0); PG(14:1(11Z)/16:0); PGP(14:1(11Z)/16:0); Palmityl-CoA; Phosphate; Pyrophosphate; Water

Summary:
The biosynthesis of cardiolipin (CL) begins in the endoplasmic reticulum. Glycerone phosphate interacts with an NADPH resulting in the release of NADP and glycerol 3-phosphate. Glycerol 3-phosphate reacts with glycerol-3-phosphate O-acyltransferase resulting in the release of 1-acyl-sn-glycerol 3-phosphate (lysophosphatidic acid or LysoPA). The resulting compound reacts with an acyl-CoA via lysophosphatidate acyltransferase, resulting in the release of a phosphatidic acid (PA or 1,2-diacyl-sn-glycerol 3-phosphate). Phosphatidic acid is transported to the mitochondrial outer membrane. Once in, it gets transported into the mitochondrial inner membrane. The phosphatidic acid reacts with cytidine triphosphate through a phosphatidate cytidyltransferase resulting in the release of a CDP-diacylglycerol (CDP-DG). The resulting compound reacts with a glycerol 3-phosphate through a CDP-diacylglycerol-glycerol-3-phosphate 3-phosphatidyltransferase resulting in the release of cytidine monophosphate and phosphatidylglycerophosphate (PGP). PGP reacts with phosphatidylglycerophosphatase GEP4 resulting in the release of phosphatidylglycerol (PG). PG reacts with a CDP-DG through a cardiolipin synthase resulting in the release of CL and cytidine monophosphate. Cardiolipin remodelling begins with the removal of an acyl chain to form 1-monolysocardiolipin (1-MLCL) via the lipase Cld1p. This is followed by the enzyme Taz1p transferring an acyl chain from a phospholipid (e.g. phosphatidylcholine) to reform cardiolipin.

Pathway: Cardiolipin Biosynthesis CL(14:1(11Z)/16:0/20:0/22:0) (SMP0009188, PW010046)